One subsystem of PlantCoreMetabolism v2.0.0 (corihart/Thesis_code), a genome-scale metabolic model of an organism or community that the file does not name: 4 reactions.

reaction | equation | compartment | EC | gene rule | PMID
ASPAMINOTRANS-RXN:Aspartate aminotransferase | 2-KETOGLUTARATE + L-ASPARTATE <-> L-Glutamate + OXALACETIC_ACID | mitochondrion | 2.6.1.1 | - | -
ASPAMINOTRANS-RXN:Aspartate aminotransferase | 2-KETOGLUTARATE + L-ASPARTATE <-> OXALACETIC_ACID + L-Glutamate | plastid | 2.6.1.1 | - | -
ASPAMINOTRANS-RXN:Aspartate aminotransferase | 2-KETOGLUTARATE + L-ASPARTATE <-> L-Glutamate + OXALACETIC_ACID | peroxisome | 2.6.1.1 | - | -
ASPAMINOTRANS-RXN:Aspartate aminotransferase | L-ASPARTATE + 2-KETOGLUTARATE <-> L-Glutamate + OXALACETIC_ACID | cytoplasm | 2.6.1.1 | - | -

Subsystem: glutamatedegradationII